Cardiolipin Biosynthesis CL(22:5(4Z,7Z,10Z,13Z,16Z)/18:1(9Z)/20:5(5Z,8Z,11Z,14Z,17Z)/22:5(7Z,10Z,13Z,16Z,19Z)) (SMP0700804)

Organism: Rattus norvegicus
Category: Metabolite Pathway / Metabolic

Summary
Cardiolipin (CL) is an important component of the inner mitochondrial membrane where it constitutes about 20% of the total lipid composition. It is essential for the optimal function of numerous enzymes that are involved in mitochondrial energy metabolism (Wikipedia). Cardiolipin biosynthesis occurs mainly in the mitochondria, but there also exists an alternative synthesis route for CDP-diacylglycerol that takes place in the endoplasmic reticulum. This second route may supplement this pathway. All membrane-localized enzymes are coloured dark green in the image. First, dihydroxyacetone phosphate (or glycerone phosphate) from glycolysis is used by the cytosolic enzyme glycerol-3-phosphate dehydrogenase [NAD(+)] to synthesize sn-glycerol 3-phosphate. Second, the mitochondrial outer membrane enzyme glycerol-3-phosphate acyltransferase esterifies an acyl-group to the sn-1 position of sn-glycerol 3-phosphate to form 1-acyl-sn-glycerol 3-phosphate (lysophosphatidic acid or LPA). Third, the enzyme 1-acyl-sn-glycerol-3-phosphate acyltransferase converts LPA into phosphatidic acid (PA or 1,2-diacyl-sn-glycerol 3-phosphate) by esterifying an acyl-group to the sn-2 position of the glycerol backbone. PA is then transferred to the inner mitochondrial membrane to continue cardiolipin synthesis. Fourth, magnesium-dependent phosphatidate cytidylyltransferase catalyzes the conversion of PA into CDP-diacylglycerol. Fifth, CDP-diacylglycerol--glycerol-3-phosphate 3-phosphatidyltransferase synthesizes phosphatidylglycerophosphate (PGP). Sixth, phosphatidylglycerophosphatase and protein-tyrosine phosphatase dephosphorylates PGP to form phosphatidylglycerol (PG). Last, cardiolipin synthase catalyzes the synthesis of cardiolipin by transferring a phosphatidyl group from a second CDP-diacylglycerol to PG. It requires a divalent metal cation cofactor.

References
PMID 15057822, PMID 22673903, PMID 15489334, PMID 15632090